Generated by homology with MetaCyc database (JunGeng/Microbiota-D3): partial TCA cycle (obligate autotrophs)
Organism: Bacteroides uniformis ATCC 8492
6 reactions and 9 genes.

reaction | equation | compartment | EC | gene rule | PMID
FUMHYDR-RXN: fumarase;fumarate hydratase;fumarase C;fumarase A;fumarase B | (S)-malate <-> fumarate + H2O | system | 4.2.1.2 | QWU49_RS07525 | -
MALATE-DEH-RXN: malate dehydrogenase;malate dehydrogenase (NAD-linked);malate dehydrogenase (NAD) | (S)-malate + NAD+ <-> NADH + oxaloacetate + H+ | system | 1.1.1.37 | QWU49_RS02225 or mdh | -
CITSYN-RXN: citrate synthase | acetyl-CoA + oxaloacetate + H2O -> citrate + CoA + H+ | system | 2.3.3.16, 2.3.3.1 | QWU49_RS18900 | -
ACONITATEDEHYDR-RXN: citrate hydro-lyase;citrate dehydratase;citrate hydro-lyase (cis-aconitate-forming);aconitase;aconitate hydratase;Cytoplasmic aconitate hydratase | citrate <-> cis-aconitate + H2O | system | - | QWU49_RS18910 | -
ASPAMINOTRANS-RXN: aspartate aminotransferase;aspartate transaminase | 2-oxoglutarate + L-aspartate <-> L-glutamate + oxaloacetate | system | 2.6.1.1 | QWU49_RS01905 | -
GLUTDEHYD-RXN: glutamate dehydrogenase 1 (NADP-dependent);glutamate dehydrogenase 2 (NADP-dependent);glutamate dehydrogenase (NADP-dependent);L-glutamate:NADP+ oxidoreductase (deaminating) | L-glutamate + NADP+ + H2O <-> 2-oxoglutarate + ammonium + NADPH + H+ | system | 1.4.1.4 | QWU49_RS09070 or QWU49_RS18505 or gdhA | -

Genes: QWU49_RS09070, QWU49_RS18505, gdhA, QWU49_RS07525, QWU49_RS18900, QWU49_RS18910, QWU49_RS01905, QWU49_RS02225, mdh